Path2Models BMID000000142094: Valine, leucine and isoleucine degradation
Organism: Bacillus subtilis QB928
24 reactions and 26 genes.
The model assigns no subsystems; reactions are grouped by the KEGG pathway of their KEGG reaction, so a group may be only a fragment of its pathway. Arrows are two-way because the pipeline did not curate directions.

- acetoacetate + succinyl-CoA(5-) ⇌ acetoacetyl-CoA(4-) + succinate(2-) in the intracellular. succinyl-CoA:acetoacetate CoA-transferase (EC 2.8.3.5), encoded by B657_38980 or B657_38990.
- CoA + acetoacetyl-CoA(4-) ⇌ 2 acetyl-CoA(4-) in the intracellular. Acetyl-CoA:acetyl-CoA C-acetyltransferase (EC 2.3.1.16, 2.3.1.9), encoded by B657_10350 or B657_24170.
- acetoacetate + acetyl-CoA(4-) ⇌ (3S)-3-hydroxy-3-methylglutaryl-CoA(5-) in the intracellular. (S)-3-hydroxy-3-methylglutaryl-CoA acetoacetate-lyase (acetyl-CoA-forming) (EC 4.1.3.4), encoded by B657_18230.
- 2 H(+) + 3-methyl-2-oxobutanoate + Thiamine diphosphate ⇌ CO(2) + 2-Methyl-1-hydroxypropyl-TPP in the intracellular. R07599 (EC 1.2.4.4), encoded by B657_24040 or B657_24050.
- H(+) + [Dihydrolipoyllysine-residue (2-methylpropanoyl)transferase] S-(2-methylpropanoyl)dihydrolipoyllysine + Thiamine diphosphate ⇌ 2-Methyl-1-hydroxypropyl-TPP + Enzyme N6-(lipoyl)lysine in the intracellular. R07600 (EC 1.2.4.4), encoded by B657_24040 or B657_24050.
- H(+) + NADH(2-) + Enzyme N6-(lipoyl)lysine ⇌ dihydrolipoylprotein + NAD(+) in the intracellular. enzyme N6-(dihydrolipoyl)lysine:NAD+ oxidoreductase (EC 1.8.1.4), encoded by B657_08090 or B657_14610 or B657_24060 or B657_19360 or B657_19370 or B657_24030 or B657_24040 or B657_24050 or B657_08060 or B657_08070 or B657_08080 or B657_14580 or B657_14590 or B657_14600.
- dihydrolipoylprotein + 2-methylbutanoyl-CoA ⇌ CoA + [Dihydrolipoyllysine-residue (2-methylpropanoyl)transferase] S-(2-methylbutanoyl)dihydrolipoyllysine in the intracellular. (S)-2-methylbutanoyl-CoA:enzyme N6-(dihydrolipoyl)lysine S-(2-methylbutanoyl)transferase (EC 2.3.1.168), encoded by B657_24030 or B657_08090 or B657_14610 or B657_24040 or B657_24050 or B657_24060.
- H(+) + [Dihydrolipoyllysine-residue (2-methylpropanoyl)transferase] S-(2-methylbutanoyl)dihydrolipoyllysine + Thiamine diphosphate ⇌ 2-Methyl-1-hydroxybutyl-TPP + Enzyme N6-(lipoyl)lysine in the intracellular. R07604 (EC 1.2.4.4), encoded by B657_24040 or B657_24050 or B657_08090 or B657_14610 or B657_24030 or B657_24060.
- 2 H(+) + (S)-3-methyl-2-oxovalerate + Thiamine diphosphate ⇌ CO(2) + 2-Methyl-1-hydroxybutyl-TPP in the intracellular. R07603 (EC 1.2.4.4), encoded by B657_24040 or B657_24050 or B657_08090 or B657_14610 or B657_24030 or B657_24060.
- CoA + NAD(+) + (S)-methylmalonate semialdehyde ⇌ NADH(2-) + CO(2) + propionyl-CoA(4-) in the intracellular. (S)-Methylmalonate semialdehyde:NAD+ oxidoreductase (CoA-propanoylating) (EC 1.2.1.27), encoded by B657_39760.
- 2 H(+) + 4-methyl-2-oxopentanoate + Thiamine diphosphate ⇌ CO(2) + 3-Methyl-1-hydroxybutyl-TPP in the intracellular. R07601 (EC 1.2.4.4), encoded by B657_24040 or B657_24050.
- H(+) + [Dihydrolipoyllysine-residue (2-methylpropanoyl)transferase] S-(3-methylbutanoyl)dihydrolipoyllysine + Thiamine diphosphate ⇌ 3-Methyl-1-hydroxybutyl-TPP + Enzyme N6-(lipoyl)lysine in the intracellular. R07602 (EC 1.2.4.4), encoded by B657_24040 or B657_24050.
- H2O + (3R)-beta-leucine zwitterion + NAD(+) ⇌ H(+) + NADH(2-) + NH4(+) + 3-oxo-4-methylpentanoate in the intracellular. (3R)-beta-leucine:NAD+ oxidoreductase(deaminating) (EC 1.4.1.9), encoded by B657_24080.
- H(+) + NADH(2-) + NH4(+) + 4-methyl-2-oxopentanoate ⇌ L-leucine zwitterion + H2O + NAD(+) in the intracellular. L-leucine:NAD+ oxidoreductase (deaminating) (EC 1.4.1.9), encoded by B657_24080 or B657_02390 or B657_38550.
- 4-methyl-2-oxopentanoate + L-glutamate ⇌ L-leucine zwitterion + 2-oxoglutarate in the intracellular. L-Leucine:2-oxoglutarate aminotransferase (EC 2.6.1.42, 2.6.1.6, 2.6.1.67), encoded by B657_02390 or B657_38550 or B657_24080.
- 3-methyl-2-oxobutanoate + L-glutamate ⇌ L-valine zwitterion + 2-oxoglutarate in the intracellular. L-Valine:2-oxoglutarate aminotransferase (EC 2.6.1.42, 2.6.1.6), encoded by B657_02390 or B657_38550 or B657_24080.
- 2-oxoglutarate + L-isoleucine zwitterion ⇌ (S)-3-methyl-2-oxovalerate + L-glutamate in the intracellular. L-Isoleucine:2-oxoglutarate aminotransferase (EC 2.6.1.42, 2.6.1.67), encoded by B657_02390 or B657_38550 or B657_24080.
- H2O + L-isoleucine zwitterion + dioxygen ⇌ NH4(+) + hydrogen peroxide + (S)-3-methyl-2-oxovalerate in the intracellular. L-Isoleucine:oxygen oxidoreductase (deaminating) (EC 1.4.3.2), encoded by B657_02390 or B657_38550.
- H(+) + NADH(2-) + NH4(+) + 3-methyl-2-oxobutanoate ⇌ L-valine zwitterion + H2O + NAD(+) in the intracellular. L-Valine:NAD+ oxidoreductase(deaminating) (EC 1.4.1.23, 1.4.1.9), encoded by B657_24080 or B657_02390 or B657_38550.
- 2-oxoglutarate + (S)-3-aminoisobutyric acid zwitterion ⇌ L-glutamate + (S)-methylmalonate semialdehyde in the intracellular. L-3-amino-isobutanoate:2-oxoglutarate aminotransferase (EC 2.6.1.22), encoded by B657_03900.
- H(+) + (S)-methylmalonyl-CoA(5-) + ADP + phosphate ⇌ ATP + bicarbonate + propionyl-CoA(4-) in the intracellular. Propanoyl-CoA:carbon-dioxide ligase (ADP-forming) (EC 6.4.1.3), encoded by B657_23920.
- dihydrolipoylprotein + isobutyryl-CoA ⇌ CoA + [Dihydrolipoyllysine-residue (2-methylpropanoyl)transferase] S-(2-methylpropanoyl)dihydrolipoyllysine in the intracellular. 2-methylpropanoyl-CoA:enzyme N6-(dihydrolipoyl)lysine S-(2-methylpropanoyl)transferase (EC 2.3.1.168), encoded by B657_24030.
- dihydrolipoylprotein + isovaleryl-CoA ⇌ CoA + [Dihydrolipoyllysine-residue (2-methylpropanoyl)transferase] S-(3-methylbutanoyl)dihydrolipoyllysine in the intracellular. 3-methylbutanoyl-CoA:enzyme N6-(dihydrolipoyl)lysine S-(3-methylbutanoyl)transferase (EC 2.3.1.168), encoded by B657_24030.
- (R)-methylmalonyl-CoA(5-) ⇌ (S)-methylmalonyl-CoA(5-) in the intracellular. Methylmalonyl-CoA epimerase (EC 5.1.99.1), encoded by B657_23930.

Genes: B657_08090, B657_14610, B657_24060, B657_19360, B657_19370, B657_24030, B657_24040, B657_24050, B657_08060, B657_08070, B657_08080, B657_14580, B657_14590, B657_14600, B657_10350, B657_24170, B657_18230, B657_38980, B657_38990, B657_24080, B657_02390, B657_38550, B657_23930, B657_23920, B657_39760, B657_03900